Generated by homology with MetaCyc database (JunGeng/Microbiota-D3): glyoxylate cycle
Organism: Streptococcus anginosus C238
3 reactions and 2 genes.

- acetyl-CoA + oxaloacetate + H2O → citrate + CoA + H+ in the system. citrate synthase (EC 2.3.3.16, 2.3.3.1), encoded by WP_003034276.1.
- citrate ⇌ cis-aconitate + H2O in the system. citrate hydro-lyase;citrate dehydratase;citrate hydro-lyase (cis-aconitate-forming);aconitase;aconitate hydratase;Cytoplasmic aconitate hydratase, encoded by WP_020999511.1.
- cis-aconitate + H2O ⇌ D-threo-isocitrate in the system. D-threo-isocitrate hydro-lyase (cis-aconitate-forming);aconitate hydratase;aconitase, encoded by WP_020999511.1.